# Bacterial chemotaxis - Mycobacterium sp. djl-10
KEGG pathway myj02030
Organism: Mycobacterium sp. djl-10 (Prokaryotes > Bacteria > Actinomycetota > Mycobacterium)
Projected from a reference pathway through KEGG orthologs, so not all of it need apply to this organism.
Only part of this genome's gene assignments is listed here.
Class: Cellular Processes > Cell motility

Chemotaxis is the process by which cells sense chemical gradients in their environment and then move towards more favorable conditions. In chemotaxis, events at the receptors control autophosphorylation of the CheA histidine kinase, and the phosphohistidine is the substrate for the response regulator CheY, which catalyzes the transfer of the phosphoryl group to a conserved aspartate. The resulting CheY-P can interact with the switch mechanism in the motor. This interaction causes a change in behavior, such as in direction or speed of rotation of flagella.

Interactions and regulation (reference wiring, genes placed by orthology)
* D-Ribose activates BCA37_20615 [rbsB]/BCA37_20715 [rbsB].

Genes
* BCA37_20615: hypothetical protein [K10439]
* BCA37_20715: hypothetical protein [K10439]
